FNED7-bin-2 (celawson87/reverseEcology): Inositol phosphate metabolism
Organism: an organism or community that the file does not name
3 reactions and 3 genes.
The model file names no subsystems; reactions are grouped by the subsystem or pathway that their identifiers have in BiGG, VMH, KEGG or MetaCyc, so a group may be only a fragment of its pathway.

reaction | equation | compartment | EC | gene rule | PMID
rxn00881_c: 1D myo Inositol 1 phosphate phosphohydrolase | H2O + Inositol 1-phosphate -> Phosphate + L-Inositol | cytosol | 3.1.3.25 | FNED7-bin-2_CDS_2811 | -
rxn02418_c: myo inositol hexakisphosphate 4 phosphohydrolase | H2O + Phytate <-> Phosphate + H+ + Inositol 1,2,3,5,6-pentakisphosphate | cytosol | 3.1.3.26, 3.1.3.62 | FNED7-bin-2_CDS_2336 or FNED7-bin-2_CDS_2607 | -
rxn00882_c: 1D myo Inositol 4 phosphate phosphohydrolase | H2O + Inositol 4-phosphate -> Phosphate + L-Inositol | cytosol | 3.1.3.25 | FNED7-bin-2_CDS_2811 | -